One subsystem of AGORA2 Escherichia coli KTE31, a genome-scale metabolic model of Escherichia coli KTE31, version 2.01: 8 reactions and 13 genes.

1. (5-Glutamyl)-peptide:amino-acid 5-glutamyltransferase, EC 2.3.2.2
   L-3-Cyanoalanine + L-glutamate + proton ⇌ gamma-Glutamyl-beta-cyanoalanine + Water  (cytosol)
   Genes: WES_RS19390

2. (5-Glutamyl)-peptide:amino-acid 5-glutamyltransferase, EC 2.3.2.2
   L-3-Cyanoalanine + L-glutamate + 2 proton → gamma-Glutamyl-3-aminopropiononitrile + Carbon dioxide + Water  (cytosol)
   Genes: WES_RS19390

3. Alanyl Aminopeptidase (Cys-Gly), EC 3.4.11.1, 3.4.11.2, 3.4.11.23, 3.4.13.-, 3.4.13.18
   L-cysteinylglycine + Water → L-cysteine + Glycine  (cytosol)
   Genes: WES_RS17010 or WES_RS02640 or WES_RS06450 or WES_RS13160 or WES_RS16555 or WES_RS13870 or WES_RS05860 or (WES_RS13870 or WES_RS18125)

4. Gamma-Glutamylcysteine Synthetase, EC 6.3.2.2
   ATP + L-cysteine + L-glutamate → ADP + gamma-L-Glutamyl-L-cysteine + proton + hydrogenphosphate  (cytosol)
   Genes: WES_RS05245

5. Glutathione Synthetase, EC 6.3.2.3
   ATP + gamma-L-Glutamyl-L-cysteine + Glycine → ADP + Reduced glutathione + proton + hydrogenphosphate  (cytosol)
   Genes: WES_RS04075

6. Glutathione Peroxidase, EC 1.11.1.9
   2 Reduced glutathione + Hydrogen peroxide → Oxidized glutathione + 2 Water  (cytosol)
   Genes: WES_RS11550

7. glutathione disulfide reductase, EC 1.8.1.7
   2 Reduced glutathione + Nicotinamide adenine dinucleotide phosphate ⇌ Oxidized glutathione + proton + Nicotinamide adenine dinucleotide phosphate - reduced  (cytosol)
   Genes: WES_RS19690

8. Gamma-glutamyltransferase, EC 2.3.2.2
   L-cysteinylglycine + L-glutamate → Reduced glutathione + Water  (cytosol)
   Genes: WES_RS19390

Subsystem: Glutathione metabolism